Path2Models BMID000000141829: Tropane, piperidine and pyridine alkaloid biosynthesis
Organism: Proteus mirabilis (strain HI4320)
5 reactions and 7 genes.
The model assigns no subsystems; reactions are grouped by the KEGG pathway of their KEGG reaction, so a group may be only a fragment of its pathway. Arrows are two-way because the pipeline did not curate directions.

1. L-Phenylalanine:2-oxoglutarate aminotransferase, EC 2.6.1.1, 2.6.1.24, 2.6.1.42, 2.6.1.5, 2.6.1.57, 2.6.1.58, 2.6.1.60, 2.6.1.7, 2.6.1.9
   2-oxoglutarate + L-phenylalanine <-> keto-phenylpyruvate + L-glutamate  (intracellular)
   Genes: PMI_RS13520 or hisC or PMI_RS07080 or PMI_RS03755 or MetaCyc_GJIW_777_MONOMER or MetaCyc_GJIW_2792_MONOMER

2. L-phenylalanine:pyruvate aminotransferase, EC 2.6.1.58
   pyruvate + L-phenylalanine <-> keto-phenylpyruvate + L-alanine zwitterion  (intracellular)
   Genes: hisC or PMI_RS03755 or PMI_RS07080 or PMI_RS13520

3. L-Lysine:NAD+ 6-oxidoreductase (deaminating), EC 1.4.1.18
   H2O + L-lysinium(1+) + NAD(+) <-> H(+) + NADH(2-) + NH4(+) + allysine zwitterion  (intracellular)

4. (S)-2-Amino-6-oxohexanoate hydro-lyase (spontaneous), EC 1.4.1.18
   H(+) + H2O + L-1-piperideine-6-carboxylate <-> allysine zwitterion  (intracellular)

5. L-lysine carboxy-lyase (cadaverine-forming), EC 4.1.1.18
   H(+) + L-lysinium(1+) <-> CO(2) + cadaverine  (intracellular)
   Genes: MetaCyc_GJIW_648_MONOMER